Threonine and Lysine Metabolism in Escherichia coli (genome 562.48222)
Subsystem of BiGGr 562_48222, a genome-scale metabolic model of Escherichia coli (genome 562.48222). It holds 19 reactions and 24 genes.
The model file names no subsystems; reactions are grouped by the subsystem or pathway that their identifiers have in BiGG, VMH, KEGG or MetaCyc, so a group may be only a fragment of its pathway.

reaction | equation | compartment | EC | gene rule | PMID
SDPDS: succinyl-diaminopimelate desuccinylase | H2O + N-(3-carboxylatopropionyl)-LL-2,6-diaminopimelate(2-) => (2S,6S)-2,6-diaminopimelic acid dizwitterion + succinate(2-) | cytosol | 3.5.1.18 | KNGDIPHN_01325 | -
DAPE: diaminopimelate epimerase | (2S,6S)-2,6-diaminopimelic acid dizwitterion <=> meso-2,6-diaminopimelic acid dizwitterion | cytosol | 5.1.1.7 | KNGDIPHN_04706 | -
DAPDC: diaminopimelate decarboxylase | meso-2,6-diaminopimelic acid dizwitterion + hydron => CO2 + L-lysinium(1+) | cytosol | 4.1.1.20 | KNGDIPHN_00974 | -
LYSAM: lysine 2,3-aminomutase | L-lysinium(1+) <=> (3S)-3,6-diammoniohexanoate | cytosol | 5.4.3.2 | KNGDIPHN_04308 | -
LYSDC: lysine decarboxylase | hydron + L-lysinium(1+) => cadaverine(2+) + CO2 | cytosol | 4.1.1.18 | KNGDIPHN_03796 or KNGDIPHN_04323 | -
HSK: homoserine kinase | ATP(4-) + L-homoserine => ADP(3-) + hydron + O-phosphonato-L-homoserine(2-) | cytosol | 2.7.1.39 | KNGDIPHN_03990 | -
ASPK: aspartate kinase | L-aspartate(1-) + ATP(4-) <=> 4-phosphonato-L-aspartic acid(2-) + ADP(3-) | cytosol | 2.7.2.4 | KNGDIPHN_03991 or KNGDIPHN_04556 or KNGDIPHN_04461 | -
ASAD: aspartate-semialdehyde dehydrogenase | L-aspartic acid 4-semialdehyde + NADP(3-) + phosphate <=> 4-phosphonato-L-aspartic acid(2-) + hydron + NADPH(4-) | cytosol | 1.2.1.11 | KNGDIPHN_00290 | -
DHDPRy: dihydrodipicolinate reductase (NADPH) | (S)-2,3-dihydrodipicolinate(2-) + hydron + NADPH(4-) => NADP(3-) + (S)-2,3,4,5-tetrahydrodipicolinate(2-) | cytosol | 1.3.1.26 | KNGDIPHN_03962 | -
HSDy: homoserine dehydrogenase (NADPH) | L-homoserine + NADP(3-) <=> L-aspartic acid 4-semialdehyde + hydron + NADPH(4-) | cytosol | 1.1.1.3 | KNGDIPHN_04556 or KNGDIPHN_03991 | -
DHDPS: dihydrodipicolinate synthase | L-aspartic acid 4-semialdehyde + pyruvate => (S)-2,3-dihydrodipicolinate(2-) + 2 H2O + hydron | cytosol | - | KNGDIPHN_01317 | -
ATHRDHr: L-allo-threonine dehydrogenase | L-allothreonine zwitterion + NADP(3-) <=> L-2-amino-3-oxobutanoic acid + hydron + NADPH(4-) | cytosol | 1.1.1.381 | KNGDIPHN_02293 | -
AOBUTDs: L-2-amino-3-oxobutanoate decarboxylation (spontaneous) | L-2-amino-3-oxobutanoic acid + hydron => ammonioacetone + CO2 | cytosol | 1.1.1.381 | none (spontaneous) | -
APPLDHr: aminopropanol dehydrogenase reversible | ammonioacetone + hydron + NADH(2-) <=> (2R)-2-hydroxypropylammonium + NAD(1-) | cytosol | 1.1.1.75, 2.3.1.37 | KNGDIPHN_04549 | -
THDPS: tetrahydrodipicolinate succinylase | H2O + succinyl-CoA(5-) + (S)-2,3,4,5-tetrahydrodipicolinate(2-) => coenzyme A(4-) + L-2-succinylamino-6-oxoheptanedioate(3-) | cytosol | 2.3.1.117 | KNGDIPHN_03817 | -
SDPTA: succinyldiaminopimelate transaminase | 2-oxoglutarate(2-) + N-(3-carboxylatopropionyl)-LL-2,6-diaminopimelate(2-) <=> L-glutamate(1-) + L-2-succinylamino-6-oxoheptanedioate(3-) | cytosol | 2.6.1.17 | KNGDIPHN_00359 or KNGDIPHN_02120 or KNGDIPHN_01187 or KNGDIPHN_03015 | -
PTHRpp: phospho-L-threonine phosphatase (periplasmic) | H2O + O-phosphonato-L-threonine(2-) => phosphate + L-threonine zwitterion | periplasm | 3.1.3 | KNGDIPHN_04417 or KNGDIPHN_03602 | -
THRA2: L-allo-Threonine Aldolase | L-allothreonine zwitterion => acetaldehyde + glycine | cytosol | - | KNGDIPHN_01258 or KNGDIPHN_03137 | -
THRA: Threonine aldolase | L-threonine zwitterion => acetaldehyde + glycine | cytosol | 4.1.2.48, 4.1.2.5 | KNGDIPHN_01258 or KNGDIPHN_03137 | -

Genes: KNGDIPHN_04308, KNGDIPHN_01325, KNGDIPHN_04706, KNGDIPHN_03962, KNGDIPHN_03990, KNGDIPHN_00359, KNGDIPHN_02120, KNGDIPHN_01187, KNGDIPHN_03015, KNGDIPHN_01317, KNGDIPHN_03991, KNGDIPHN_04556, KNGDIPHN_04461, KNGDIPHN_00290, KNGDIPHN_00974, KNGDIPHN_04417, KNGDIPHN_03602, KNGDIPHN_03796, KNGDIPHN_04323, KNGDIPHN_03817, KNGDIPHN_01258, KNGDIPHN_03137, KNGDIPHN_02293, KNGDIPHN_04549